yeast801 (daiki-ida/FastKnock): Arginine and proline metabolism
Organism: Saccharomyces cerevisiae S288C
32 reactions and 18 genes.

- H+ + S-adenosyl-L-methionine → CO2 + S-adenosylmethioninamine in the cytoplasm. adenosylmethionine decarboxylase (EC 4.1.1.50), encoded by SPE2. PMID 3087344.
- putrescine + S-adenosylmethioninamine → 5'-S-methyl-5'-thioadenosine + H+ + spermidine in the cytoplasm. spermidine synthase (EC 2.5.1.16), encoded by SPE3.
- S-adenosylmethioninamine + spermidine → 5'-S-methyl-5'-thioadenosine + H+ + spermine in the cytoplasm. spermine synthase (EC 2.5.1.22), encoded by SPE4.
- H2O + oxygen + spermine → 3-aminopropanal + hydrogen peroxide + spermidine in the cytoplasm. poylamine oxidase (EC 1.5.3.17), encoded by FMS1. PMID 12670477.
- acetaldehyde + H2O + NAD → acetate + 2 H+ + NADH in the mitochondrion. aldehyde dehydrogenase (acetylaldehyde, NAD) (EC 1.2.1.5), encoded by ALD4. PMID 15256563.
- acetaldehyde + H2O + NADP(+) → acetate + 2 H+ + NADPH in the mitochondrion. aldehyde dehydrogenase (acetylaldehyde, NADP) (EC 1.2.1.5), encoded by ALD5 or ALD4. PMID 15256563.
- H2O + indol-3-ylacetaldehyde + NAD → 2 H+ + indole-3-acetate + NADH in the mitochondrion. aldehyde dehydrogenase (indole-3-acetaldehyde, NAD) (EC 1.2.1.5), encoded by ALD4.
- H2O + indol-3-ylacetaldehyde + NADP(+) → 2 H+ + indole-3-acetate + NADPH in the mitochondrion. aldehyde dehydrogenase (indole-3-acetaldehyde, NADP) (EC 1.2.1.5), encoded by ALD5 or ALD4. PMID 9675847.
- 4-aminobutanal + H2O + NAD → gamma-aminobutyrate + 2 H+ + NADH in the mitochondrion. Aminobutyraldehyde dehydrogenase (EC 1.2.1.5), encoded by ALD4.
- H2O + L-arginine → ornithine + urea in the cytoplasm. arginase (EC 3.5.3.1), encoded by CAR1.
- H+ + ornithine → CO2 + putrescine in the cytoplasm. ornithine decarboxylase (EC 4.1.1.17), encoded by SPE1.
- 2-oxoglutarate + ornithine → L-glutamate + L-glutamic 5-semialdehyde in the cytoplasm. ornithine transaminase (EC 2.6.1.13), encoded by CAR2.
- 2-oxoglutarate + L-aspartate ⇌ L-glutamate + oxaloacetate in the cytoplasm. aspartate transaminase (EC 2.6.1.1), encoded by AAT2. PMID 1859361.
- ATP + L-glutamate → ADP + L-gamma-glutamyl phosphate in the cytoplasm. glutamate 5-kinase (EC 2.7.2.11), encoded by PRO1.
- H+ + L-gamma-glutamyl phosphate + NADPH → L-glutamic 5-semialdehyde + NADP(+) + phosphate in the cytoplasm. glutamate-5-semialdehyde dehydrogenase (EC 1.2.1.41), encoded by PRO2.
- acetaldehyde + H2O + NADP(+) → acetate + 2 H+ + NADPH in the cytoplasm. aldehyde dehydrogenase (acetaldehyde, NADP) (EC 1.2.1.4), encoded by ALD6. PMID 15256563.
- H2O + indol-3-ylacetaldehyde + NADP(+) → 2 H+ + indole-3-acetate + NADPH in the cytoplasm. aldehyde dehydrogenase (indole-3-acetaldehyde, NADP) (EC 1.2.1.4), encoded by ALD6.
- cytosine + H+ + H2O → ammonium + uracil in the cytoplasm. cytosine deaminase (EC 3.5.4.1), encoded by FCY1.
- 1-pyrroline-3-hydroxy-5-carboxylic acid + 2 H2O + NAD ⇌ erythro-4-hydroxy-L-glutamic acid + H+ + NADH in the mitochondrion. L-1-pyrroline-3-hydroxy-5-carboxylate dehydrogenase (EC 1.2.1.88), encoded by PUT2.
- H2O + L-4-hydroxyglutamic semialdehyde + NAD ⇌ erythro-4-hydroxy-L-glutamic acid + 2 H+ + NADH in the mitochondrion. L-4-hydroxyglutamate semialdehyde dehydrogenase (EC 1.2.1.88), encoded by PUT2.
- 2-oxoglutarate + erythro-4-hydroxy-L-glutamic acid → 4-hydroxy-2-oxoglutarate + L-glutamate in the mitochondrion. L-erythro-4-hydroxyglutamate:2-oxoglutarate aminotransferase (EC 2.6.1.1), encoded by AAT1.
- 1-pyrroline-5-carboxylate + 2 H2O + NAD ⇌ H+ + L-glutamate + NADH in the mitochondrion. 1-pyrroline-5-carboxylate dehydrogenase (EC 1.2.1.88), encoded by PUT2. PMID 387737.
- L-glutamate + oxaloacetate → 2-oxoglutarate + L-aspartate in the mitochondrion. aspartate transaminase (EC 2.6.1.1), encoded by AAT1. PMID 1482685.
- 2-oxoglutarate + erythro-4-hydroxy-L-glutamic acid → 4-hydroxy-2-oxoglutarate + L-glutamate in the cytoplasm. L-erythro-4-hydroxyglutamate:2-oxoglutarate aminotransferase (EC 2.6.1.1), encoded by AAT2.
- 1-pyrroline-3-hydroxy-5-carboxylic acid + 2 H+ + NADPH → L-proline + NADP(+) in the cytoplasm. L-hydroxyproline reductase (NADP) (EC 1.5.1.2), encoded by PRO3.
- H2O + N(1)-acetylspermine + oxygen → 3-aminopropanal + hydrogen peroxide + N(1)-acetylspermidine in the cytoplasm. poylamine oxidase (EC 1.5.3.17), encoded by FMS1. PMID 12670477.
- H2O + N(1)-acetylspermidine + oxygen → 3-aminopropanal + hydrogen peroxide + N-acetylputrescine in the cytoplasm. polyamine oxidase (EC 1.5.3.17), encoded by FMS1. PMID 12670477.
- FAD + L-proline → 1-pyrroline-5-carboxylate + FADH2 in the mitochondrion. proline oxidase (NAD) (EC 1.5.5.2), encoded by PUT1.
- 1-pyrroline-5-carboxylate + 2 H+ + NADPH → L-proline + NADP(+) in the cytoplasm. pyrroline-5-carboxylate reductase (EC 1.5.1.2), encoded by PRO3.
- 2-oxoglutarate + L-aspartate ⇌ L-glutamate + oxaloacetate in the peroxisome. aspartate transaminase (EC 2.6.1.1), encoded by AAT2. PMID 9288922.
- 3-(4-hydroxyphenyl)pyruvate + L-glutamate → 2-oxoglutarate + L-tyrosine in the peroxisome. tyrosine transaminase (EC 2.6.1.1), encoded by AAT2.
- 2-oxoglutarate + erythro-4-hydroxy-L-glutamic acid → 4-hydroxy-2-oxoglutarate + L-glutamate in the peroxisome. L-erythro-4-hydroxyglutamate:2-oxoglutarate aminotransferase (EC 2.6.1.1), encoded by AAT2.